Pathway: Tryptophan metabolism - Acinetobacter sp. LoGeW2-3
KEGG pathway acig00380
Organism: Acinetobacter sp. LoGeW2-3 (Prokaryotes > Bacteria > other Gammaproteobacteria > Acinetobacter)
Projected from a reference pathway through KEGG orthologs, so not all of it need apply to this organism.
Only part of this genome's gene assignments is listed here.
Class: Metabolism > Amino acid metabolism

## Reactions
  3-Hydroxyanthranilate => Cinnavalininate. 2 3-Hydroxyanthranilate + 4 Oxygen <=> Cinnavalininate + 2 Superoxide + 2 Hydrogen peroxide + 2 H+ (R02670, EC 1.11.1.21, 1.11.1.6). Catalysed by catalase: BS636_04905; catalase-peroxidase: katG (BS636_03530).
  (Indol-3-yl)acetamide => Indole-3-acetate. (Indol-3-yl)acetamide + H2O <=> Indole-3-acetate + Ammonia (R03096, EC 3.5.1.4). Catalysed by amidase: BS636_10890.
  2-Oxoadipate => Glutaryl-CoA. 2-Oxoadipate + CoA + NAD+ <=> Glutaryl-CoA + CO2 + NADH + H+ (R01933, EC 1.2.1.-). Catalysed by dihydrolipoyl dehydrogenase: lpdA (BS636_00760), BS636_02785; 2-oxoglutarate dehydrogenase E2 component (dihydrolipoamide succinyltransferase): BS636_00765.
  Crotonoyl-CoA => (S)-3-Hydroxybutanoyl-CoA. (S)-3-Hydroxybutanoyl-CoA <=> Crotonoyl-CoA + H2O (R03026, EC 4.2.1.17). Catalysed by enoyl-CoA hydratase: BS636_15750; 3-hydroxyacyl-CoA dehydrogenase / enoyl-CoA hydratase / 3-hydroxybutyryl-CoA epimerase: BS636_08215; 3-hydroxyacyl-CoA dehydrogenase / enoyl-CoA hydratase / 3-hydroxybutyryl-CoA epimerase / enoyl-CoA isomerase: BS636_04225.
  (S)-3-Hydroxybutanoyl-CoA => Acetoacetyl-CoA. (S)-3-Hydroxybutanoyl-CoA + NAD+ <=> Acetoacetyl-CoA + NADH + H+ (R01975, EC 1.1.1.35). Catalysed by 3-hydroxyacyl-CoA dehydrogenase / enoyl-CoA hydratase / 3-hydroxybutyryl-CoA epimerase: BS636_08215; 3-hydroxyacyl-CoA dehydrogenase / enoyl-CoA hydratase / 3-hydroxybutyryl-CoA epimerase / enoyl-CoA isomerase: BS636_04225.
